Pathway: Biosynthesis of secondary metabolites - Brevundimonas staleyi (part 2 of 3)
KEGG pathway bsta01110
Organism: Brevundimonas staleyi (Prokaryotes > Bacteria > Alphaproteobacteria > Brevundimonas)
Derived from the reference map by orthology, which does not show that the pathway is active here.

Ubiquinone biosynthesis, prokaryotes, chorismate (+ polyprenyl-PP) => ubiquinol (module M00117, partly present)
(5) 2-Polyprenyl-6-hydroxyphenol <=> 2-Polyprenyl-6-methoxyphenol. 2-Polyprenyl-6-hydroxyphenol + S-Adenosyl-L-methionine <=> 2-Polyprenyl-6-methoxyphenol + S-Adenosyl-L-homocysteine (R08769, EC 2.1.1.222). Catalysed by 2-polyprenyl-6-hydroxyphenyl methylase / 3-demethylubiquinone-9 3-methyltransferase: ubiG (ACETK8_01530).
(6) 2-Polyprenyl-6-methoxyphenol <=> 2-Methoxy-6-all-trans-polyprenyl-1,4-benzoquinol. 2-Polyprenyl-6-methoxyphenol + Oxygen <=> 2-Methoxy-6-all-trans-polyprenyl-1,4-benzoquinol + H2O (R12658, EC 1.14.13.-). Catalysed by 2-octaprenyl-6-methoxyphenol hydroxylase: ACETK8_01940.
(7) 2-Methoxy-6-all-trans-polyprenyl-1,4-benzoquinol <=> 5-Methoxy-2-methyl-3-(all-trans-polyprenyl)benzene-1,4-diol. S-Adenosyl-L-methionine + 2-Methoxy-6-all-trans-polyprenyl-1,4-benzoquinol <=> S-Adenosyl-L-homocysteine + 5-Methoxy-2-methyl-3-(all-trans-polyprenyl)benzene-1,4-diol (R09737, EC 2.1.1.201). Catalysed by demethylmenaquinone methyltransferase / 2-methoxy-6-polyprenyl-1,4-benzoquinol methylase: ACETK8_00275.
(8) 5-Methoxy-2-methyl-3-(all-trans-polyprenyl)benzene-1,4-diol <=> 3-Demethylubiquinol. 5-Methoxy-2-methyl-3-(all-trans-polyprenyl)benzene-1,4-diol + Reduced acceptor + Oxygen <=> 3-Demethylubiquinol + Acceptor + H2O (R12067, EC 1.14.99.60). Catalysed by 3-demethoxyubiquinol 3-hydroxylase: ACETK8_03835.
(9) 3-Demethylubiquinol <=> Ubiquinol. S-Adenosyl-L-methionine + 3-Demethylubiquinol <=> S-Adenosyl-L-homocysteine + Ubiquinol (R12657, EC 2.1.1.64). Catalysed by 2-polyprenyl-6-hydroxyphenyl methylase / 3-demethylubiquinone-9 3-methyltransferase: ubiG.

Heme biosynthesis, plants and bacteria, glutamate => heme (module M00121, partly present)
(1) L-Glutamate <=> L-Glutamyl-tRNA(Glu). tRNA(Glu) + L-Glutamate + ATP <=> L-Glutamyl-tRNA(Glu) + Diphosphate + AMP (R05578, EC 6.1.1.17). Catalysed by glutamyl-tRNA synthetase: gltX (ACETK8_11560), gltX (ACETK8_12035).
(2) L-Glutamyl-tRNA(Glu) <=> (S)-4-Amino-5-oxopentanoate. Reaction R04109. No gene is listed for this step.
(3) (S)-4-Amino-5-oxopentanoate <=> 5-Aminolevulinate. Reaction R02272. No gene is listed for this step.
(4) 5-Aminolevulinate <=> Porphobilinogen. 2 5-Aminolevulinate <=> Porphobilinogen + 2 H2O (R00036, EC 4.2.1.24). Catalysed by porphobilinogen synthase: hemB (ACETK8_10270).
(5) Porphobilinogen <=> Hydroxymethylbilane. 4 Porphobilinogen + H2O <=> Hydroxymethylbilane + 4 Ammonia (R00084, EC 2.5.1.61). Catalysed by hydroxymethylbilane synthase: hemC (ACETK8_02355).
(6) Hydroxymethylbilane <=> Uroporphyrinogen III. Hydroxymethylbilane <=> Uroporphyrinogen III + H2O (R03165, EC 4.2.1.75). Catalysed by uroporphyrinogen-III synthase: ACETK8_02350.
(7) Uroporphyrinogen III <=> Coproporphyrinogen III. Uroporphyrinogen III <=> Coproporphyrinogen III + 4 CO2 (R03197, EC 4.1.1.37). Catalysed by uroporphyrinogen decarboxylase: hemE (ACETK8_02070).
(8) Coproporphyrinogen III <=> Protoporphyrinogen IX. Coproporphyrinogen III + Oxygen <=> Protoporphyrinogen IX + 2 CO2 + 2 H2O (R03220, EC 1.3.3.3). Catalysed by coproporphyrinogen III oxidase: hemF (ACETK8_06870).
(9) Protoporphyrinogen IX => Protoporphyrin. Protoporphyrinogen IX + 3 Acceptor <=> Protoporphyrin + 3 Reduced acceptor (R12605, EC 1.3.99.-). Catalysed by protoporphyrinogen IX oxidase: ACETK8_02060.
(10) Protoporphyrin <=> Heme. Protoporphyrin + Fe2+ <=> Heme + 2 H+ (R00310, EC 4.98.1.1). Catalysed by protoporphyrin/coproporphyrin ferrochelatase: hemH (ACETK8_02065).

Siroheme biosynthesis, glutamyl-tRNA => siroheme (module M00846, partly present)
(1) L-Glutamyl-tRNA(Glu) <=> (S)-4-Amino-5-oxopentanoate. Reaction R04109. No gene is listed for this step.
(2) (S)-4-Amino-5-oxopentanoate <=> 5-Aminolevulinate. Reaction R02272. No gene is listed for this step.
(3) 5-Aminolevulinate <=> Porphobilinogen. Reaction R00036 (hemB), as in step 4 of module M00121.
(4) Porphobilinogen <=> Hydroxymethylbilane. Reaction R00084 (hemC), as in step 5 of module M00121.
(5) Hydroxymethylbilane <=> Uroporphyrinogen III. Reaction R03165 (ACETK8_02350), as in step 6 of module M00121.
(6) Uroporphyrinogen III <=> Precorrin 2. 2 S-Adenosyl-L-methionine + Uroporphyrinogen III <=> 2 S-Adenosyl-L-homocysteine + Precorrin 2 (R03194, EC 2.1.1.107). Catalysed by uroporphyrin-III C-methyltransferase / precorrin-2 dehydrogenase / sirohydrochlorin ferrochelatase: cysG (ACETK8_14520).
(7) Precorrin 2 <=> Sirohydrochlorin. Precorrin 2 + NAD+ <=> Sirohydrochlorin + NADH + H+ (R03947, EC 1.3.1.76). Catalysed by uroporphyrin-III C-methyltransferase / precorrin-2 dehydrogenase / sirohydrochlorin ferrochelatase: cysG.
(8) Sirohydrochlorin <=> Siroheme. Siroheme + 2 H+ <=> Fe2+ + Sirohydrochlorin (R02864, EC 4.99.1.4). Catalysed by uroporphyrin-III C-methyltransferase / precorrin-2 dehydrogenase / sirohydrochlorin ferrochelatase: cysG.

Ornithine-ammonia cycle (module M00978, partly present)
(1) Ammonia <=> L-Glutamine. ATP + L-Glutamate + Ammonia <=> ADP + Orthophosphate + L-Glutamine (R00253, EC 6.3.1.2). Catalysed by glutamine synthetase: glnA (ACETK8_10215).
(2) L-Glutamine <=> Carbamoyl phosphate. 2 ATP + L-Glutamine + HCO3- + H2O <=> 2 ADP + Orthophosphate + L-Glutamate + Carbamoyl phosphate (R00575, EC 6.3.5.5). Catalysed by carbamoyl-phosphate synthase large subunit: carB (ACETK8_18340); carbamoyl-phosphate synthase small subunit: carA (ACETK8_18325).
(3) Carbamoyl phosphate <=> L-Citrulline. Carbamoyl phosphate + L-Ornithine <=> Orthophosphate + L-Citrulline (R01398, EC 2.1.3.3). Catalysed by ornithine carbamoyltransferase: argF (ACETK8_19590).
(4) L-Citrulline <=> N-(L-Arginino)succinate. ATP + L-Citrulline + L-Aspartate <=> AMP + Diphosphate + N-(L-Arginino)succinate (R01954, EC 6.3.4.5). Catalysed by argininosuccinate synthase: ACETK8_01265.
(5) N-(L-Arginino)succinate <=> L-Arginine. N-(L-Arginino)succinate <=> Fumarate + L-Arginine (R01086, EC 4.3.2.1). Catalysed by argininosuccinate lyase: argH (ACETK8_03460).
(6) L-Arginine <=> CO2 + Ammonia. Reaction R13308. No gene is listed for this step.

Lutein biosynthesis, plants, lycopene => lutein (module M01040, partly present)
(1) Lycopene <=> delta-Carotene. Reaction R06963. No gene is listed for this step.
(2) delta-Carotene <=> alpha-Carotene (R06962, EC 5.5.1.19). Catalysed by lycopene beta-cyclase: crtY.
(3) alpha-Carotene <=> Zeinoxanthin. alpha-Carotene + 2 Reduced ferredoxin + H+ + Oxygen <=> Zeinoxanthin + 2 Oxidized ferredoxin + H2O (R07530, EC 1.14.15.24). Catalysed by beta-carotene 3-hydroxylase: ACETK8_07560.
(4) Zeinoxanthin <=> Lutein. Reaction R07531. No gene is listed for this step.

Further reactions
  3-Oxo-OPC8-CoA <=> OPC6-CoA. OPC6-CoA + Acetyl-CoA <=> CoA + 3-Oxo-OPC8-CoA (R07891, EC 2.3.1.16). Catalysed by acetyl-CoA acyltransferase: ACETK8_04165.
  3-Oxo-OPC6-CoA <=> OPC4-CoA. OPC4-CoA + Acetyl-CoA <=> CoA + 3-Oxo-OPC6-CoA (R07895, EC 2.3.1.16). Catalysed by acetyl-CoA acyltransferase: ACETK8_04165.
  3-Oxo-OPC4-CoA <=> (+)-7-Isojasmonic acid CoA. (+)-7-Isojasmonic acid CoA + Acetyl-CoA <=> CoA + 3-Oxo-OPC4-CoA (R07899, EC 2.3.1.16). Catalysed by acetyl-CoA acyltransferase: ACETK8_04165.
  Acetyl-CoA <=> Acetoacetyl-CoA. 2 Acetyl-CoA <=> CoA + Acetoacetyl-CoA (R00238, EC 2.3.1.16, 2.3.1.9). Catalysed by acetyl-CoA C-acetyltransferase: ACETK8_03565, ACETK8_04345, ACETK8_05730, ACETK8_05765, ACETK8_07955, ACETK8_09350; acetyl-CoA acyltransferase: ACETK8_04165.
  trans-Anhydromevalonate 5-phosphate <=> Isopentenyl phosphate. trans-Anhydromevalonate 5-phosphate <=> Isopentenyl phosphate + CO2 (R12895, EC 4.1.1.126). Catalysed by flavin prenyltransferase: ACETK8_09235.
  2-Phosphoglycolate <=> Glycolate. 2-Phosphoglycolate + H2O <=> Glycolate + Orthophosphate (R01334, EC 3.1.3.18). Catalysed by phosphoglycolate phosphatase: ACETK8_12155, ACETK8_12590.
  Glycine <=> L-Serine. 5,10-Methylenetetrahydrofolate + Glycine + H2O <=> Tetrahydrofolate + L-Serine (R00945, EC 2.1.2.1). Catalysed by glycine hydroxymethyltransferase: glyA (ACETK8_10320).
  Hydroxypyruvate <=> D-Glycerate. D-Glycerate + NAD+ <=> Hydroxypyruvate + NADH + H+ (R01388, EC 1.1.1.26). Catalysed by glyoxylate reductase: ACETK8_03380.
  D-Glycerate <=> 3-Phospho-D-glycerate. ATP + D-Glycerate <=> ADP + 3-Phospho-D-glycerate (R01514, EC 2.7.1.31). Catalysed by D-glycerate 3-kinase: ACETK8_01680.
  Glycine <=> Ammonia. Glycine + Tetrahydrofolate + NAD+ <=> 5,10-Methylenetetrahydrofolate + Ammonia + CO2 + NADH + H+ (R01221, EC 1.4.1.27). Catalysed by glycine cleavage system P protein (glycine dehydrogenase) subunit 1: gcvPA (ACETK8_16415); glycine cleavage system P protein (glycine dehydrogenase) subunit 2: gcvPB (ACETK8_16410); dihydrolipoyl dehydrogenase: lpdA (ACETK8_00580), lpdA (ACETK8_03500), lpdA (ACETK8_11445), lpdA (ACETK8_13475); glycine cleavage system T protein (aminomethyltransferase): gcvT (ACETK8_16425); glycine cleavage system H protein: gcvH (ACETK8_16420).
  Demethylmenaquinol <=> Menaquinol. Demethylmenaquinol + S-Adenosyl-L-methionine <=> Menaquinol + S-Adenosyl-L-homocysteine (R09736, EC 2.1.1.163). Catalysed by demethylmenaquinone methyltransferase / 2-methoxy-6-polyprenyl-1,4-benzoquinol methylase: ACETK8_00275.
  3,4-Dihydroxy-L-phenylalanine <=> 4,5-seco-Dopa. 3,4-Dihydroxy-L-phenylalanine + Oxygen <=> 4,5-seco-Dopa (R08836, EC 1.13.11.-). Catalysed by 4,5-DOPA dioxygenase extradiol: ygiD (ACETK8_11340).
  D-Mannose 6-phosphate <=> D-Mannose 1-phosphate (R01818, EC 5.4.2.8). Catalysed by phosphomannomutase / phosphoglucomutase: ACETK8_01860.
  Glycine <=> 5-Aminolevulinate. Succinyl-CoA + Glycine <=> 5-Aminolevulinate + CoA + CO2 (R00830, EC 2.3.1.37). Catalysed by 5-aminolevulinate synthase: hemA (ACETK8_10310).
  Anthraniloyl-CoA <=> 2-Methylquinolin-4-ol. Anthraniloyl-CoA + 2 Malonyl-CoA <=> 2-Methylquinolin-4-ol + 3 CO2 + 3 CoA (R12049, EC 2.3.1.-). Catalysed by acyl carrier protein: ACETK8_07725.
  Indoleglycerol phosphate <=> Indole. Indoleglycerol phosphate <=> Indole + D-Glyceraldehyde 3-phosphate (R02340, EC 4.2.1.20). Catalysed by tryptophan synthase alpha chain: trpA; tryptophan synthase beta chain: trpB.
  L-Methionine <=> S-Adenosyl-L-methionine. Orthophosphate + Diphosphate + S-Adenosyl-L-methionine <=> ATP + L-Methionine + H2O (R00177, EC 2.5.1.6). Catalysed by S-adenosylmethionine synthetase: metK (ACETK8_02335).
  L-Tryptophan <=> 7-Chloro-L-tryptophan. L-Tryptophan + FADH2 + Cl- + Oxygen + H+ <=> 7-Chloro-L-tryptophan + FAD + 2 H2O (R09570, EC 1.14.19.9). Catalysed by tryptophan 7-halogenase: ACETK8_14995, ACETK8_15000.
  L-Serine <=> O-Acetyl-L-serine. L-Serine + Acetyl-CoA <=> O-Acetyl-L-serine + CoA (R00586, EC 2.3.1.30). Catalysed by serine O-acetyltransferase: cysE (ACETK8_13635).
  Canthaxanthin <=> Phoenicoxanthin. Canthaxanthin + 2 Reduced ferredoxin + H+ + Oxygen <=> Phoenicoxanthin + 2 Oxidized ferredoxin + H2O (R07568, EC 1.14.15.24). Catalysed by beta-carotene 3-hydroxylase: ACETK8_07560.
  Phoenicoxanthin <=> Astaxanthin. Phoenicoxanthin + 2 Reduced ferredoxin + H+ + Oxygen <=> Astaxanthin + 2 Oxidized ferredoxin + H2O (R07572, EC 1.14.15.24). Catalysed by beta-carotene 3-hydroxylase: ACETK8_07560.
  Prephenate <=> Phenylpyruvate. Prephenate <=> Phenylpyruvate + H2O + CO2 (R01373, EC 4.2.1.51). Catalysed by prephenate dehydratase: ACETK8_12560.
  Phenylpyruvate <=> L-Phenylalanine. L-Phenylalanine + 2-Oxoglutarate <=> Phenylpyruvate + L-Glutamate (R00694, EC 2.6.1.1, 2.6.1.9). Catalysed by aspartate aminotransferase: ACETK8_07420; histidinol-phosphate aminotransferase: hisC.
  L-Arogenate <=> L-Phenylalanine. L-Arogenate <=> L-Phenylalanine + H2O + CO2 (R00691, EC 4.2.1.51). Catalysed by prephenate dehydratase: ACETK8_12560.
  L-Glutamate + L-Cysteine => gamma-L-Glutamyl-L-cysteine. ATP + L-Glutamate + L-Cysteine <=> ADP + Orthophosphate + gamma-L-Glutamyl-L-cysteine (R00894, EC 6.3.2.2). Catalysed by glutamate---cysteine ligase: ACETK8_04415.
  trans,trans-Farnesyl diphosphate <=> di-trans,poly-cis-Undecaprenyl diphosphate. trans,trans-Farnesyl diphosphate + 8 Isopentenyl diphosphate <=> di-trans,poly-cis-Undecaprenyl diphosphate + 8 Diphosphate (R06447, EC 2.5.1.31). Catalysed by undecaprenyl diphosphate synthase: uppS (ACETK8_11645).
  trans,trans-Farnesyl diphosphate <=> all-trans-Octaprenyl diphosphate. trans,trans-Farnesyl diphosphate + 5 Isopentenyl diphosphate <=> all-trans-Octaprenyl diphosphate + 5 Diphosphate (R09248, EC 2.5.1.90). Catalysed by octaprenyl-diphosphate synthase: ACETK8_07410.
  Acyl-carrier protein + Malonyl-CoA <=> Malonyl-[acyl-carrier protein]. Malonyl-CoA + Acyl-carrier protein <=> CoA + Malonyl-[acyl-carrier protein] (R01626, EC 2.3.1.39). Catalysed by [acyl-carrier-protein] S-malonyltransferase: fabD (ACETK8_07710).
  Acetyl-CoA <=> Malonyl-CoA. ATP + Acetyl-CoA + HCO3- <=> ADP + Orthophosphate + Malonyl-CoA (R00742, EC 6.4.1.2). Catalysed by acetyl-CoA carboxylase, biotin carboxylase subunit: accC (ACETK8_09515); acetyl-CoA carboxylase carboxyl transferase subunit alpha: ACETK8_08640; acetyl-CoA carboxylase carboxyl transferase subunit beta: accD (ACETK8_04390); acetyl-CoA carboxylase biotin carboxyl carrier protein: accB (ACETK8_09520).
  Acetate <=> Acetyl-CoA. ATP + Acetate + CoA <=> AMP + Diphosphate + Acetyl-CoA (R00235, EC 6.2.1.1). Catalysed by acetyl-CoA synthetase: acs (ACETK8_08165).
  Propanoyl-CoA + Acetyl-CoA <=> 2-Methylacetoacetyl-CoA. Propanoyl-CoA + Acetyl-CoA <=> CoA + 2-Methylacetoacetyl-CoA (R00927, EC 2.3.1.16). Catalysed by acetyl-CoA acyltransferase: ACETK8_04165.
  cis-beta-D-Glucosyl-2-hydroxycinnamate <=> cis-2-Hydroxycinnamate. cis-beta-D-Glucosyl-2-hydroxycinnamate + H2O <=> cis-2-Hydroxycinnamate + D-Glucose (R04998, EC 3.2.1.21). Catalysed by beta-glucosidase: ACETK8_15010, ACETK8_15025, ACETK8_17470, ACETK8_17770.
  Acetaldehyde <=> Acetate. Acetaldehyde + NADP+ + H2O <=> Acetate + NADPH + H+ (R00711, EC 1.2.1.-). Catalysed by aldehyde dehydrogenase: ACETK8_18240.
  Malonyl-CoA <=> Dodecanoyl-[acyl-carrier protein]. Malonyl-CoA + Acetyl-CoA <=> Dodecanoyl-[acyl-carrier protein] (R11671). Catalysed by 3-oxoacyl-[acyl-carrier protein] reductase: ACETK8_00575, fabG (ACETK8_07720), ACETK8_08020, fabG (ACETK8_14745), ACETK8_17680; enoyl-[acyl-carrier protein] reductase I: ACETK8_03400; [acyl-carrier-protein] S-malonyltransferase: fabD.
  L-Aspartate <=> Oxaloacetate. L-Aspartate + 2-Oxoglutarate <=> Oxaloacetate + L-Glutamate (R00355, EC 2.6.1.1). Catalysed by aspartate aminotransferase: ACETK8_07420.
  Pyruvate <=> Phosphoenolpyruvate. ATP + Pyruvate <=> ADP + Phosphoenolpyruvate (R00200, EC 2.7.1.40). Catalysed by pyruvate kinase: pyk (ACETK8_17725).
  Pyruvate <=> Acetyl-CoA. Pyruvate + CoA + NAD+ <=> Acetyl-CoA + CO2 + NADH + H+ (R00209, EC 1.2.1.104). Catalysed by pyruvate dehydrogenase E1 component subunit alpha: pdhA (ACETK8_11410); pyruvate dehydrogenase E1 component subunit beta: ACETK8_11415; dihydrolipoyl dehydrogenase: lpdA; pyruvate dehydrogenase E2 component (dihydrolipoyllysine-residue acetyltransferase): ACETK8_11430.
  Oxaloacetate <=> Phosphoenolpyruvate. GTP + Oxaloacetate <=> GDP + Phosphoenolpyruvate + CO2 (R00431, EC 4.1.1.32). Catalysed by phosphoenolpyruvate carboxykinase (GTP): ACETK8_12870.
  Oxaloacetate <=> Phosphoenolpyruvate. ITP + Oxaloacetate <=> IDP + Phosphoenolpyruvate + CO2 (R00726, EC 4.1.1.32). Catalysed by phosphoenolpyruvate carboxykinase (GTP): ACETK8_12870.
  4-Coumarate <=> 4-Hydroxystyrene. 4-Coumarate <=> 4-Hydroxystyrene + CO2 (R02952, EC 4.1.1.102). Catalysed by flavin prenyltransferase: ACETK8_09235.
  Sinapyl alcohol <=> Syringyl lignin (R03919, EC 1.11.1.21). Catalysed by catalase-peroxidase: katG (ACETK8_19830).
  Dopamine <=> 3,4-Dihydroxyphenylacetaldehyde. Dopamine + H2O + Oxygen <=> 3,4-Dihydroxyphenylacetaldehyde + Ammonia + Hydrogen peroxide (R04300, EC 1.4.3.4). Catalysed by monoamine oxidase: ACETK8_02405.
  L-Tyrosine <=> 3-(4-Hydroxyphenyl)pyruvate. L-Tyrosine + 2-Oxoglutarate <=> 3-(4-Hydroxyphenyl)pyruvate + L-Glutamate (R00734, EC 2.6.1.1, 2.6.1.9). Catalysed by aspartate aminotransferase: ACETK8_07420; histidinol-phosphate aminotransferase: hisC.
  Coniferyl alcohol <=> Guaiacyl lignin (R02596, EC 1.11.1.21). Catalysed by catalase-peroxidase: katG.
  4-Coumaryl alcohol <=> p-Hydroxyphenyl lignin (R04007, EC 1.11.1.21). Catalysed by catalase-peroxidase: katG.
  all-trans-Neurosporene <=> beta-Zeacarotene (R04801, EC 5.5.1.19). Catalysed by lycopene beta-cyclase: crtY.
  Dimethylallyl diphosphate <=> tRNA containing 6-isopentenyladenosine. Dimethylallyl diphosphate + tRNA adenine <=> Diphosphate + tRNA containing 6-isopentenyladenosine (R01122, EC 2.5.1.75). Catalysed by tRNA dimethylallyltransferase: miaA (ACETK8_09915).
  Dimethylallyl diphosphate <=> 1-Hydroxy-2-methyl-2-butenyl 4-diphosphate. Dimethylallyl diphosphate + 2 Oxidized ferredoxin + H2O <=> 1-Hydroxy-2-methyl-2-butenyl 4-diphosphate + 2 Reduced ferredoxin + 2 H+ (R08210, EC 1.17.7.4). Catalysed by 4-hydroxy-3-methylbut-2-en-1-yl diphosphate reductase: ispH.
  Menaquinone <=> Menaquinol. Menaquinone + H+ + NADH <=> Menaquinol + NAD+ (R02964, EC 1.6.5.2). Catalysed by NAD(P)H dehydrogenase (quinone): wrbA (ACETK8_11335).
  Isochorismate <=> Salicylate. Isochorismate <=> Salicylate + Pyruvate (R06602, EC 4.2.99.21). Catalysed by isochorismate pyruvate lyase: ACETK8_15345.
  Phylloquinol <=> Phylloquinone. Phylloquinone + NADH + H+ <=> Phylloquinol + NAD+ (R03816, EC 1.6.5.2). Catalysed by NAD(P)H dehydrogenase (quinone): wrbA.
  2-Oxoglutarate <=> Succinyl-CoA. 2-Oxoglutarate + CoA + NAD+ <=> Succinyl-CoA + CO2 + NADH + H+ (R08549, EC 1.2.1.105). Catalysed by 2-oxoglutarate dehydrogenase E1 component: ACETK8_03100; dihydrolipoyl dehydrogenase: lpdA; 2-oxoglutarate dehydrogenase E2 component (dihydrolipoamide succinyltransferase): odhB (ACETK8_03105).
  L-Glutamate <=> 2-Oxoglutarate. 2 L-Glutamate + NADP+ <=> L-Glutamine + 2-Oxoglutarate + NADPH + H+ (R00114, EC 1.4.1.13). Catalysed by glutamate synthase (NADPH) large chain: gltB (ACETK8_17895); glutamate synthase (NADPH) small chain: ACETK8_17890.
  L-Glutamate <=> L-Glutamyl 5-phosphate. ATP + L-Glutamate <=> ADP + L-Glutamyl 5-phosphate (R00239, EC 2.7.2.11). Catalysed by glutamate 5-kinase: proB (ACETK8_04995).
  L-Glutamate <=> N-Acetyl-L-glutamate. Acetyl-CoA + L-Glutamate <=> CoA + N-Acetyl-L-glutamate (R00259, EC 2.3.1.1). Catalysed by glutamate N-acetyltransferase / amino-acid N-acetyltransferase: argJ (ACETK8_02950).
  N-Acetyl-L-glutamate <=> N-Acetyl-L-glutamate 5-phosphate. ATP + N-Acetyl-L-glutamate <=> ADP + N-Acetyl-L-glutamate 5-phosphate (R02649, EC 2.7.2.8). Catalysed by acetylglutamate kinase: argB (ACETK8_19455).
  Uroporphyrinogen I <=> Coproporphyrinogen I. Uroporphyrinogen I <=> Coproporphyrinogen I + 4 CO2 (R04972, EC 4.1.1.37). Catalysed by uroporphyrinogen decarboxylase: hemE.
  Heme <=> Heme O. Heme + H2O + trans,trans-Farnesyl diphosphate <=> Heme O + Diphosphate (R07411, EC 2.5.1.141). Catalysed by heme o synthase: cyoE (ACETK8_19035).
  Heme O <=> Heme A. Heme O + H2O + 2 Acceptor <=> Heme A + 2 Reduced acceptor (R07412, EC 1.17.99.9). Catalysed by heme a synthase: ACETK8_11075.
  3-Phospho-D-glycerate <=> 3-Phospho-D-glyceroyl phosphate. ATP + 3-Phospho-D-glycerate <=> ADP + 3-Phospho-D-glyceroyl phosphate (R01512, EC 2.7.2.3). Catalysed by phosphoglycerate kinase: pgk (ACETK8_06375).
  3-Phospho-D-glycerate <=> 3-Phosphonooxypyruvate. 3-Phospho-D-glycerate + NAD+ <=> 3-Phosphonooxypyruvate + NADH + H+ (R01513, EC 1.1.1.95). Catalysed by D-3-phosphoglycerate dehydrogenase / 2-oxoglutarate reductase: ACETK8_07375, serA (ACETK8_09175).
  L-Serine <=> Pyruvate. L-Serine <=> Pyruvate + Ammonia (R00220, EC 4.3.1.19). Catalysed by threonine dehydratase: ACETK8_02705, ACETK8_18120, ilvA (ACETK8_18505).
  O-Phospho-L-serine <=> 3-Phosphonooxypyruvate. O-Phospho-L-serine + 2-Oxoglutarate <=> 3-Phosphonooxypyruvate + L-Glutamate (R04173, EC 2.6.1.52). Catalysed by phosphoserine aminotransferase: ACETK8_06310.
  L-Serine <=> L-Cysteine. L-Serine + Hydrogen sulfide <=> L-Cysteine + H2O (R00891, EC 4.2.1.22). Catalysed by cystathionine beta-synthase: ACETK8_13725.
  L-Serine <=> L-Cystathionine. L-Serine + L-Homocysteine <=> L-Cystathionine + H2O (R01290, EC 4.2.1.22). Catalysed by cystathionine beta-synthase: ACETK8_13725.
  L-Cystathionine <=> L-Cysteine. L-Cystathionine + H2O <=> L-Cysteine + Ammonia + 2-Oxobutanoate (R01001, EC 4.4.1.1). Catalysed by cystathionine gamma-lyase: ACETK8_13715.
  L-Cystathionine <=> L-Homocysteine. L-Cystathionine + H2O <=> L-Homocysteine + Ammonia + Pyruvate (R01286, EC 4.4.1.13). Catalysed by cysteine-S-conjugate beta-lyase: metC (ACETK8_11165).
  L-Homocysteine <=> L-Methionine. 5-Methyltetrahydrofolate + L-Homocysteine <=> Tetrahydrofolate + L-Methionine (R00946, EC 2.1.1.13). Catalysed by 5-methyltetrahydrofolate--homocysteine methyltransferase: metH (ACETK8_07250), ACETK8_07255.
  2-(2'-Methylthio)ethylmalic acid <=> 3-(2'-Methylthio)ethylmalic acid (R08620, EC 4.2.1.170). Catalysed by 3-isopropylmalate/(R)-2-methylmalate dehydratase large subunit: leuC.
  2-Oxo-5-methylthiopentanoic acid <=> Homomethionine. 2-Oxo-5-methylthiopentanoic acid + L-Amino acid <=> Homomethionine + 2-Oxo acid (R08622, EC 2.6.1.-). Catalysed by branched-chain amino acid aminotransferase: ACETK8_06515.
  2-Phospho-D-glycerate <=> Phosphoenolpyruvate. 2-Phospho-D-glycerate <=> Phosphoenolpyruvate + H2O (R00658, EC 4.2.1.11). Catalysed by enolase 1/2/3: eno (ACETK8_11400).
  2-Phospho-D-glycerate <=> 3-Phospho-D-glycerate (R01518, EC 5.4.2.11). Catalysed by 2,3-bisphosphoglycerate-dependent phosphoglycerate mutase: gpmA (ACETK8_01855).
  Ammonia <=> L-Glutamine. L-Glutamine + H2O <=> L-Glutamate + Ammonia (R00256, EC 3.5.1.2, 6.3.5.5). Catalysed by carbamoyl-phosphate synthase large subunit: carB; carbamoyl-phosphate synthase small subunit: carA; phosphoribosylformylglycinamidine synthase subunit PurQ / glutaminase: purQ (ACETK8_16860).
  L-Proline <=> (S)-1-Pyrroline-5-carboxylate. L-Proline + NAD+ <=> (S)-1-Pyrroline-5-carboxylate + NADH + H+ (R01248, EC 1.5.1.2). Catalysed by pyrroline-5-carboxylate reductase: ACETK8_06495.
  L-Proline <=> (S)-1-Pyrroline-5-carboxylate. L-Proline + NADP+ <=> (S)-1-Pyrroline-5-carboxylate + NADPH + H+ (R01251, EC 1.5.1.2). Catalysed by pyrroline-5-carboxylate reductase: ACETK8_06495.
  L-Proline <=> (S)-1-Pyrroline-5-carboxylate. L-Proline + Quinone <=> (S)-1-Pyrroline-5-carboxylate + Hydroquinone (R01253, EC 1.5.5.2). Catalysed by RHH-type transcriptional regulator, proline utilization regulon repressor / proline dehydrogenase / delta 1-pyrroline-5-carboxylate dehydrogenase: putA (ACETK8_04295).
  ATP + Glycerol <=> ADP + sn-Glycerol 3-phosphate (R00847, EC 2.7.1.30). Catalysed by glycerol kinase: glpK (ACETK8_02710).
  Phosphatidate <=> CDP-diacylglycerol. CTP + Phosphatidate <=> Diphosphate + CDP-diacylglycerol (R01799, EC 2.7.7.41). Catalysed by phosphatidate cytidylyltransferase: ACETK8_11640.
  Phosphatidate <=> 1-Acyl-sn-glycerol 3-phosphate. Phosphatidate + CoA <=> 1-Acyl-sn-glycerol 3-phosphate + Acyl-CoA (R02241, EC 2.3.1.51). Catalysed by 1-acyl-sn-glycerol-3-phosphate acyltransferase: ACETK8_09755, ACETK8_19500.
  ADP <=> ATP. ATP + NDP <=> ADP + Nucleoside triphosphate (R00331, EC 2.7.4.6). Catalysed by nucleoside-diphosphate kinase: ndk (ACETK8_09415).
  L-Glutamate 5-semialdehyde <=> L-Glutamyl 5-phosphate. L-Glutamate 5-semialdehyde + Orthophosphate + NADP+ <=> L-Glutamyl 5-phosphate + NADPH + H+ (R03313, EC 1.2.1.41). Catalysed by glutamate-5-semialdehyde dehydrogenase: ACETK8_04990.
  N-Acetyl-L-glutamate 5-semialdehyde <=> N-Acetyl-L-glutamate 5-phosphate. N-Acetyl-L-glutamate 5-semialdehyde + Orthophosphate + NADP+ <=> N-Acetyl-L-glutamate 5-phosphate + NADPH + H+ (R03443, EC 1.2.1.38). Catalysed by N-acetyl-gamma-glutamyl-phosphate reductase: argC (ACETK8_11095).
  L-Ornithine <=> Putrescine. L-Ornithine <=> Putrescine + CO2 (R00670, EC 4.1.1.17). Catalysed by ornithine decarboxylase: ACETK8_04255.
  sn-Glycerol 3-phosphate <=> Glycerone phosphate. sn-Glycerol 3-phosphate + NAD+ <=> Glycerone phosphate + NADH + H+ (R00842, EC 1.1.1.94). Catalysed by glycerol-3-phosphate dehydrogenase (NAD(P)+): ACETK8_02365.
